One subsystem of I49 (AGStecher/OMM12-Resource), a genome-scale metabolic model of Limosilactobacillus reuteri: 3 reactions and 4 genes.

1. dTTP:alpha-D-glucose-1-phosphate thymidylyltransferase, EC 2.7.7.24
   Glucose-1-phosphate + TTP <-> PPi + dTDPglucose  (cytosol)
   Genes: QQR14351_1 or QQR14618_1

2. dTDPglucose 4,6-hydro-lyase, EC 4.2.1.46
   dTDPglucose -> H2O + dTDP-4-oxo-6-deoxy-D-glucose  (cytosol)
   Genes: QQR14353_1 or QQR14620_1

3. dTDP-4-dehydro-6-deoxy-D-glucose 3,5-epimerase, EC 5.1.3.13
   dTDP-4-oxo-6-deoxy-D-glucose <-> dTDP-4-oxo-L-rhamnose  (cytosol)

Genes: QQR14351_1, QQR14618_1, QQR14353_1, QQR14620_1

Subsystem: dTDP-sibirosamine biosynthesis